Organism: Bos taurus
Category: Metabolite Pathway / Metabolic
Propagated by homology from SMP0036830

Summary:
A triglyceride (TG, triacylglycerol, TAG, or triacylglyceride) is an ester derived from glycerol and three fatty acids. Triglycerides are the main constituents of body fat in humans and other animals, as well as vegetable fat. They are also present in the blood to enable the bidirectional transference of adipose fat and blood glucose from the liver, and are a major component of human skin oils. (Wikipedia) De novo biosynthesis of triglycerides is also known as the phosphatidic acid pathway, and it is mainly associated with the liver and adipose tissue. All membrane-localized enzymes are coloured dark green in the image. First, dihydroxyacetone phosphate (or glycerone phosphate) from glycolysis is used by the cytosolic enzyme glycerol-3-phosphate dehydrogenase [NAD(+)] to synthesize sn-glycerol 3-phosphate. Second, the mitochondrial outer membrane enzyme glycerol-3-phosphate acyltransferase esterifies an acyl-group to the sn-1 position of sn-glycerol 3-phosphate to form 1-acyl-sn-glycerol 3-phosphate (lysophosphatidic acid or LPA). The next three steps are localized to the endoplasmic reticulum membrane. The enzyme 1-acyl-sn-glycerol-3-phosphate acyltransferase converts LPA into phosphatidic acid (1,2-diacyl-sn-glycerol 3-phosphate) by esterifying an acyl-group to the sn-2 position of the glycerol backbone. Next, magnesium-dependent phosphatidate phosphatase catalyzes the conversion of phosphatidic acid into diacylglycerol. Last, the enzyme diacylglycerol O-acyltransferase synthesizes triacylglycerol from diacylglycerol and a fatty acyl-CoA.

Reactions among these elements:
1. Dihydroxyacetone phosphate + NADH => Glycerol 3-phosphate + NAD; catalyst: Glycerol-3-phosphate dehydrogenase [NAD(+)], cytoplasmic (GPD1)
2. Erucoyl-CoA + Glycerol 3-phosphate => Coenzyme A + LysoPA(22:1(13Z)/0:0); catalyst: Glycerol-3-phosphate acyltransferase (GNPAT)
3. LysoPA(22:1(13Z)/0:0) + Myristoleoyl-CoA => Coenzyme A + PA(22:1(13Z)/14:1(9Z)); catalyst: 1-Acyl-sn-glycerol-3-phosphate acyltransferase
4. PA(22:1(13Z)/14:1(9Z)) + Water => DG(22:1(13Z)/14:1(9Z)/0:0) + Phosphate; catalyst: Phosphatidate phosphatase
5. DG(22:1(13Z)/14:1(9Z)/0:0) + Dihomo-γ-Linolenoyl-CoA => TG(22:1(13Z)/14:1(9Z)/20:3(8Z,11Z,14Z)) + Coenzyme A; catalyst: Diacylglycerol O-acyltransferase

Proteins:
Glycerol-3-phosphate dehydrogenase [NAD(+)], cytoplasmic (GPD1, Q5EA88)

Metabolites:
Coenzyme A; DG(22:1(13Z)/14:1(9Z)/0:0); Dihomo-γ-Linolenoyl-CoA; Dihydroxyacetone phosphate; Erucoyl-CoA; Glycerol 3-phosphate; Hydrogen Ion; LysoPA(22:1(13Z)/0:0); Myristoleoyl-CoA; NAD; NADH; PA(22:1(13Z)/14:1(9Z)); Phosphate; TG(22:1(13Z)/14:1(9Z)/20:3(8Z,11Z,14Z)); Water

References:
PMID 16305752, PMID 16276094, PMID 11860120, PMID 19393038, PMID 11827942, PMID 12077321

Pathway: De Novo Triacylglycerol Biosynthesis TG(22:1(13Z)/14:1(9Z)/20:3(8Z,11Z,14Z)) (SMP0161713)